AGORA2 Streptococcus pneumoniae GA47597: Fructose and mannose metabolism
Organism: Streptococcus pneumoniae GA47597
7 reactions and 7 genes.

1. D-Fructose 1-Phosphate D-Glyceraldehyde-3-Phosphate-Lyase, EC 4.1.2.13
   D-Fructose 1-phosphate <-> Dihydroxyacetone phosphate + D-Glyceraldehyde  (cytosol)
   Genes: CN37_RS05710

2. L-fuculose 1-phosphate aldolase, EC 4.1.2.17
   L-Fuculose 1-phosphate <-> Dihydroxyacetone phosphate + (S)-lactaldehyde  (cytosol)
   Genes: CN37_RS13325

3. L-fucose isomerase, EC 5.3.1.25
   L-fucose <-> L-fuculose  (cytosol)
   Genes: CN37_RS13285

4. L-fuculokinase, EC 2.7.1.51
   ATP + L-fuculose -> ADP + L-Fuculose 1-phosphate + proton  (cytosol)
   Genes: CN37_RS13330

5. Hexokinase (D-Fructose:ATP), EC 2.7.1.1, 2.7.1.4
   ATP + D-Fructose -> ADP + D-Fructose 6-phosphate + proton  (cytosol)
   Genes: CN37_RS11050

6. Mannose-6-Phosphate Isomerase, EC 5.3.1.8
   D-Mannose 6-phosphate <-> D-Fructose 6-phosphate  (cytosol)
   Genes: CN37_RS06245

7. Alpha-galactosidase (EC 3.2.1.22)
   Water + mannotriose (beta-1,4) <-> D-Galactose + Melibiose  (cytosol)
   Genes: CN37_RS11780

Genes: CN37_RS05710, CN37_RS13285, CN37_RS13330, CN37_RS13325, CN37_RS11050, CN37_RS06245, CN37_RS11780